2-Oxocarboxylic acid metabolism - Candidatus Nitrosopumilus sediminis
KEGG pathway nir01210
Organism: Candidatus Nitrosopumilus sediminis (Prokaryotes > Archaea > Nitrososphaerota > Nitrosopumilus)
Genes are placed on KEGG's reference pathway by orthology. The organism may not use every step.
Class: Pathway map

Valine/isoleucine biosynthesis, pyruvate => valine / 2-oxobutanoate => isoleucine (module M00019, complete in this genome):
(1) Pyruvate => (S)-2-Acetolactate. (S)-2-Acetolactate + CO2 <=> 2 Pyruvate (R00226, EC 2.2.1.6). Catalysed by acetolactate synthase I/II/III large subunit: NSED_06270; acetolactate synthase I/III small subunit: NSED_06265.
(2) (S)-2-Acetolactate <=> 3-Hydroxy-3-methyl-2-oxobutanoic acid (R05071, EC 1.1.1.86). Catalysed by ketol-acid reductoisomerase: NSED_05520.
(3) 3-Hydroxy-3-methyl-2-oxobutanoic acid => (R)-2,3-Dihydroxy-3-methylbutanoate. (R)-2,3-Dihydroxy-3-methylbutanoate + NADP+ <=> 3-Hydroxy-3-methyl-2-oxobutanoic acid + NADPH + H+ (R04440, EC 1.1.1.86). Catalysed by ketol-acid reductoisomerase: NSED_05520.
Alternative to steps 2-3: (S)-2-Acetolactate => (R)-2,3-Dihydroxy-3-methylbutanoate. (R)-2,3-Dihydroxy-3-methylbutanoate + NADP+ <=> (S)-2-Acetolactate + NADPH + H+ (R04439, EC 1.1.1.86). Catalysed by ketol-acid reductoisomerase: NSED_05520.
(4) (R)-2,3-Dihydroxy-3-methylbutanoate => 3-Methyl-2-oxobutanoic acid. (R)-2,3-Dihydroxy-3-methylbutanoate <=> 3-Methyl-2-oxobutanoic acid + H2O (R04441, EC 4.2.1.9). Catalysed by dihydroxy-acid dehydratase: NSED_04970.
(5) 3-Methyl-2-oxobutanoic acid <=> L-Valine. L-Valine + 2-Oxoglutarate <=> 3-Methyl-2-oxobutanoic acid + L-Glutamate (R01214, EC 2.6.1.42). Catalysed by branched-chain amino acid aminotransferase: NSED_00435, NSED_01155.
(6) New starting compound: 2-Oxobutanoate => (S)-2-Aceto-2-hydroxybutanoate. Pyruvate + 2-Oxobutanoate <=> (S)-2-Aceto-2-hydroxybutanoate + CO2 (R08648, EC 2.2.1.6). Catalysed by acetolactate synthase I/II/III large subunit: NSED_06270; acetolactate synthase I/III small subunit: NSED_06265.
(7) (S)-2-Aceto-2-hydroxybutanoate <=> (R)-3-Hydroxy-3-methyl-2-oxopentanoate (R05069, EC 1.1.1.86). Catalysed by ketol-acid reductoisomerase: NSED_05520.
(8) (R)-3-Hydroxy-3-methyl-2-oxopentanoate => (R)-2,3-Dihydroxy-3-methylpentanoate. (R)-2,3-Dihydroxy-3-methylpentanoate + NADP+ <=> (R)-3-Hydroxy-3-methyl-2-oxopentanoate + NADPH + H+ (R05068, EC 1.1.1.86). Catalysed by ketol-acid reductoisomerase: NSED_05520.
(9) (R)-2,3-Dihydroxy-3-methylpentanoate => (S)-3-Methyl-2-oxopentanoic acid. (R)-2,3-Dihydroxy-3-methylpentanoate <=> (S)-3-Methyl-2-oxopentanoic acid + H2O (R05070, EC 4.2.1.9). Catalysed by dihydroxy-acid dehydratase: NSED_04970.
(10) (S)-3-Methyl-2-oxopentanoic acid <=> L-Isoleucine. L-Isoleucine + 2-Oxoglutarate <=> (S)-3-Methyl-2-oxopentanoic acid + L-Glutamate (R02199, EC 2.6.1.42). Catalysed by branched-chain amino acid aminotransferase: NSED_00435, NSED_01155.

Lysine biosynthesis, mediated by LysW, 2-aminoadipate => lysine (module M00031, complete in this genome):
(1) L-2-Aminoadipate => LysW-gamma-L-alpha-aminoadipate. L-2-Aminoadipate + alpha-Aminoadipate carrier protein LysW + ATP <=> LysW-gamma-L-alpha-aminoadipate + ADP + Orthophosphate (R09775, EC 6.3.2.43). Catalysed by [lysine-biosynthesis-protein LysW]---L-2-aminoadipate ligase: NSED_07150, NSED_07185.
(2) LysW-gamma-L-alpha-aminoadipate => LysW-gamma-L-alpha-aminoadipyl 6-phosphate. LysW-gamma-L-alpha-aminoadipate + ATP <=> LysW-gamma-L-alpha-aminoadipyl 6-phosphate + ADP (R09776, EC 2.7.2.17). Catalysed by [amino group carrier protein]-L-2-aminoadipate/L-glutamate 6-kinase: NSED_07160.
(3) LysW-gamma-L-alpha-aminoadipyl 6-phosphate => LysW-gamma-L-alpha-aminoadipate 6-semialdehyde. LysW-gamma-L-alpha-aminoadipyl 6-phosphate + NADPH + H+ <=> LysW-gamma-L-alpha-aminoadipate 6-semialdehyde + NADP+ + Orthophosphate (R09777, EC 1.2.1.103). Catalysed by [amino group carrier protein]-6-phospho-L-2-aminoadipate/5-phospho-L-glutamate reductase: argC (NSED_07155).
(4) LysW-gamma-L-alpha-aminoadipate 6-semialdehyde => LysW-gamma-L-lysine. LysW-gamma-L-alpha-aminoadipate 6-semialdehyde + L-Glutamate <=> LysW-gamma-L-lysine + 2-Oxoglutarate (R09778, EC 2.6.1.118). Catalysed by [amino-group carrier protein]-gamma-(L-lysyl/L-ornithyl)-L-glutamate aminotransferase: NSED_07165.
(5) LysW-gamma-L-lysine => L-Lysine. LysW-gamma-L-lysine + H2O <=> L-Lysine + alpha-Aminoadipate carrier protein LysW (R09779, EC 3.5.1.130). Catalysed by [amino group carrier protein]-lysine/ornithine hydrolase: NSED_07190.

Citrate cycle, first carbon oxidation, oxaloacetate => 2-oxoglutarate (module M00010, complete in this genome):
(1) Oxaloacetate + Acetyl-CoA => Citrate. Citrate + CoA <=> Acetyl-CoA + H2O + Oxaloacetate (R00351, EC 2.3.3.1). Catalysed by citrate synthase: NSED_06385.
(2) Citrate => Isocitrate. Citrate <=> cis-Aconitate + H2O (R01325, EC 4.2.1.3). Catalysed by aconitate hydratase: NSED_08165. Then: Isocitrate <=> cis-Aconitate + H2O (R01900, EC 4.2.1.3). Catalysed by aconitate hydratase: NSED_08165. Alternatively: Citrate <=> Isocitrate (R01324, EC 4.2.1.3). Catalysed by aconitate hydratase: NSED_08165.
(3) Isocitrate => 2-Oxoglutarate. Isocitrate + NAD+ <=> 2-Oxoglutarate + CO2 + NADH + H+ (R00709, EC 1.1.1.41). Catalysed by isocitrate dehydrogenase (NAD+): NSED_07510.

Leucine biosynthesis, 2-oxoisovalerate => 2-oxoisocaproate (module M00432, complete in this genome):
(1) 3-Methyl-2-oxobutanoic acid + Acetyl-CoA => alpha-Isopropylmalate. alpha-Isopropylmalate + CoA <=> Acetyl-CoA + 3-Methyl-2-oxobutanoic acid + H2O (R01213, EC 2.3.3.13). Catalysed by 2-isopropylmalate synthase: NSED_06260.
(2) alpha-Isopropylmalate => (2R,3S)-3-Isopropylmalate. alpha-Isopropylmalate <=> 2-Isopropylmaleate + H2O (R03968, EC 4.2.1.33). Catalysed by 3-isopropylmalate/(R)-2-methylmalate dehydratase large subunit: NSED_02185, NSED_02195; 3-isopropylmalate/(R)-2-methylmalate dehydratase small subunit: NSED_02190, NSED_02200. Then: (2R,3S)-3-Isopropylmalate <=> 2-Isopropylmaleate + H2O (R04001, EC 4.2.1.33). Catalysed by 3-isopropylmalate/(R)-2-methylmalate dehydratase large subunit: NSED_02185, NSED_02195; 3-isopropylmalate/(R)-2-methylmalate dehydratase small subunit: NSED_02190, NSED_02200.
(3) (2R,3S)-3-Isopropylmalate => 4-Methyl-2-oxopentanoate. (2R,3S)-3-Isopropylmalate + NAD+ <=> (2S)-2-Isopropyl-3-oxosuccinate + NADH + H+ (R04426, EC 1.1.1.85). Catalysed by 3-isopropylmalate dehydrogenase: NSED_06255. Then: 4-Methyl-2-oxopentanoate + CO2 <=> (2S)-2-Isopropyl-3-oxosuccinate (R01652). Non-enzymatic.

Ectoine biosynthesis, aspartate => ectoine (module M00033, complete in this genome):
(1) L-Aspartate => 4-Phospho-L-aspartate. ATP + L-Aspartate <=> ADP + 4-Phospho-L-aspartate (R00480, EC 2.7.2.4). Catalysed by aspartate kinase: NSED_00445, NSED_09340.
(2) 4-Phospho-L-aspartate => L-Aspartate 4-semialdehyde. L-Aspartate 4-semialdehyde + Orthophosphate + NADP+ <=> 4-Phospho-L-aspartate + NADPH + H+ (R02291, EC 1.2.1.11). Catalysed by aspartate-semialdehyde dehydrogenase: NSED_00570.
(3) L-Aspartate 4-semialdehyde => L-2,4-Diaminobutanoate. L-Glutamate + L-Aspartate 4-semialdehyde <=> 2-Oxoglutarate + L-2,4-Diaminobutanoate (R06977, EC 2.6.1.76). Catalysed by diaminobutyrate-2-oxoglutarate transaminase: NSED_02000.
(4) L-2,4-Diaminobutanoate => N(gamma)-Acetyldiaminobutyrate. L-2,4-Diaminobutanoate + Acetyl-CoA <=> N(gamma)-Acetyldiaminobutyrate + CoA (R06978, EC 2.3.1.178). Catalysed by L-2,4-diaminobutyric acid acetyltransferase: NSED_01995.
(5) N(gamma)-Acetyldiaminobutyrate => Ectoine. N(gamma)-Acetyldiaminobutyrate <=> H2O + Ectoine (R06979, EC 4.2.1.108). Catalysed by L-ectoine synthase: ectC (NSED_02005).

Ornithine biosynthesis, mediated by LysW, glutamate => ornithine (module M00763, partly present):
(1) L-Glutamate => LysW-L-glutamate. Reaction R10929. No gene is listed for this step.
(2) LysW-L-glutamate => LysW-L-glutamyl 5-phosphate. LysW-L-glutamate + ATP <=> LysW-L-glutamyl 5-phosphate + ADP (R10930, EC 2.7.2.19). Catalysed by [amino group carrier protein]-L-2-aminoadipate/L-glutamate 6-kinase: NSED_07160.
(3) LysW-L-glutamyl 5-phosphate => LysW-L-glutamate 5-semialdehyde. LysW-L-glutamyl 5-phosphate + NADPH + H+ <=> LysW-L-glutamate 5-semialdehyde + NADP+ + Orthophosphate (R10931, EC 1.2.1.106). Catalysed by [amino group carrier protein]-6-phospho-L-2-aminoadipate/5-phospho-L-glutamate reductase: argC.
(4) LysW-L-glutamate 5-semialdehyde => LysW-L-ornithine. LysW-L-glutamate 5-semialdehyde + L-Glutamate <=> LysW-L-ornithine + 2-Oxoglutarate (R10932, EC 2.6.1.-). Catalysed by [amino-group carrier protein]-gamma-(L-lysyl/L-ornithyl)-L-glutamate aminotransferase: NSED_07165.
(5) LysW-L-ornithine => L-Ornithine. LysW-L-ornithine + H2O <=> L-Ornithine + alpha-Aminoadipate carrier protein LysW (R10933, EC 3.5.1.132). Catalysed by [amino group carrier protein]-lysine/ornithine hydrolase: NSED_07190.

Isoleucine biosynthesis, pyruvate => 2-oxobutanoate (module M00535, partly present):
(1) Pyruvate => (R)-2-Methylmalate. Reaction R07399. No gene is listed for this step.
(2) (R)-2-Methylmalate => 2-Methylmaleate. (R)-2-Methylmalate <=> 2-Methylmaleate + H2O (R03896, EC 4.2.1.35). Catalysed by 3-isopropylmalate/(R)-2-methylmalate dehydratase large subunit: NSED_02185, NSED_02195; 3-isopropylmalate/(R)-2-methylmalate dehydratase small subunit: NSED_02190, NSED_02200.
(3) 2-Methylmaleate => D-erythro-3-Methylmalate. 2-Methylmaleate + H2O <=> D-erythro-3-Methylmalate (R03898, EC 4.2.1.35). Catalysed by 3-isopropylmalate/(R)-2-methylmalate dehydratase large subunit: NSED_02185, NSED_02195; 3-isopropylmalate/(R)-2-methylmalate dehydratase small subunit: NSED_02190, NSED_02200.
(4) D-erythro-3-Methylmalate => 2-Oxobutanoate. 2-Oxobutanoate + CO2 + NADH + H+ <=> D-erythro-3-Methylmalate + NAD+ (R00994, EC 1.1.1.85). Catalysed by 3-isopropylmalate dehydrogenase: NSED_06255.

Further reactions:
2-Oxoglutarate <=> L-Glutamate. L-Alanine + 2-Oxoglutarate <=> Pyruvate + L-Glutamate (R00258, EC 2.6.1.2). Catalysed by alanine-synthesizing transaminase: NSED_00360.
Links 2-Oxoglutarate + L-Phenylalanine and L-Glutamate + Phenylpyruvate. L-Phenylalanine + 2-Oxoglutarate <=> Phenylpyruvate + L-Glutamate (R00694, EC 2.6.1.1). Catalysed by aspartate aminotransferase: NSED_02765, NSED_04830.
Links 2-Oxoglutarate + L-Tyrosine and L-Glutamate + 3-(4-Hydroxyphenyl)pyruvate. L-Tyrosine + 2-Oxoglutarate <=> 3-(4-Hydroxyphenyl)pyruvate + L-Glutamate (R00734, EC 2.6.1.1). Catalysed by aspartate aminotransferase: NSED_02765, NSED_04830.
2-Oxoglutarate => Succinyl-CoA. 2 Reduced ferredoxin + Succinyl-CoA + CO2 + 2 H+ <=> 2 Oxidized ferredoxin + 2-Oxoglutarate + CoA (R01197, EC 1.2.7.11, 1.2.7.3). Catalysed by 2-oxoglutarate/2-oxoacid ferredoxin oxidoreductase subunit alpha: NSED_02150; 2-oxoglutarate/2-oxoacid ferredoxin oxidoreductase subunit beta: NSED_02155.
Pyruvate => Acetyl-CoA. 2 Reduced ferredoxin + Acetyl-CoA + CO2 + 2 H+ <=> 2 Oxidized ferredoxin + Pyruvate + CoA (R01196, EC 1.2.7.11). Catalysed by 2-oxoglutarate/2-oxoacid ferredoxin oxidoreductase subunit alpha: NSED_02150; 2-oxoglutarate/2-oxoacid ferredoxin oxidoreductase subunit beta: NSED_02155.
2-Oxobutanoate <=> (S)-2-Aminobutanoate. (S)-2-Aminobutanoate + 2-Oxoglutarate <=> 2-Oxobutanoate + L-Glutamate (R10991, EC 2.6.1.42). Catalysed by branched-chain amino acid aminotransferase: NSED_00435, NSED_01155.
Oxaloacetate <=> L-Aspartate. L-Aspartate + 2-Oxoglutarate <=> Oxaloacetate + L-Glutamate (R00355, EC 2.6.1.1). Catalysed by aspartate aminotransferase: NSED_02765, NSED_04830.
alpha-Isopropylmalate => (2R,3S)-3-Isopropylmalate. (2R,3S)-3-Isopropylmalate <=> alpha-Isopropylmalate (R10170, EC 4.2.1.33). Catalysed by 3-isopropylmalate/(R)-2-methylmalate dehydratase large subunit: NSED_02185, NSED_02195; 3-isopropylmalate/(R)-2-methylmalate dehydratase small subunit: NSED_02190, NSED_02200.
(2R,3S)-3-Isopropylmalate => 4-Methyl-2-oxopentanoate. (2R,3S)-3-Isopropylmalate + NAD+ <=> 4-Methyl-2-oxopentanoate + CO2 + NADH + H+ (R10052, EC 1.1.1.85). Catalysed by 3-isopropylmalate dehydrogenase: NSED_06255.
4-Methyl-2-oxopentanoate <=> L-Leucine. L-Leucine + 2-Oxoglutarate <=> 4-Methyl-2-oxopentanoate + L-Glutamate (R01090, EC 2.6.1.42). Catalysed by branched-chain amino acid aminotransferase: NSED_00435, NSED_01155.
2-(2'-Methylthio)ethylmalic acid <=> 3-(2'-Methylthio)ethylmalic acid (R08620, EC 4.2.1.170). Catalysed by 3-isopropylmalate/(R)-2-methylmalate dehydratase large subunit: NSED_02185, NSED_02195.
Links 2-Oxo-5-methylthiopentanoic acid and Homomethionine. 2-Oxo-5-methylthiopentanoic acid + L-Amino acid <=> Homomethionine + 2-Oxo acid (R08622, EC 2.6.1.-). Catalysed by branched-chain amino acid aminotransferase: NSED_00435, NSED_01155.
2-(3'-Methylthio)propylmalic acid <=> 3-(3'-Methylthio)propylmalic acid (R08624, EC 4.2.1.170). Catalysed by 3-isopropylmalate/(R)-2-methylmalate dehydratase large subunit: NSED_02185, NSED_02195.
Links 2-Oxo-6-methylthiohexanoic acid and Dihomomethionine. 2-Oxo-6-methylthiohexanoic acid + L-Amino acid <=> Dihomomethionine + 2-Oxo acid (R08626, EC 2.6.1.-). Catalysed by branched-chain amino acid aminotransferase: NSED_00435, NSED_01155.
2-(4'-Methylthio)butylmalic acid <=> 3-(4'-Methylthio)butylmalic acid (R08628, EC 4.2.1.170). Catalysed by 3-isopropylmalate/(R)-2-methylmalate dehydratase large subunit: NSED_02185, NSED_02195.
2-(5'-Methylthio)pentylmalic acid <=> 3-(5'-Methylthio)pentylmalic acid (R08634, EC 4.2.1.170). Catalysed by 3-isopropylmalate/(R)-2-methylmalate dehydratase large subunit: NSED_02185, NSED_02195.
2-(6'-Methylthio)hexylmalic acid <=> 3-(6'-Methylthio)hexylmalic acid (R08641, EC 4.2.1.170). Catalysed by 3-isopropylmalate/(R)-2-methylmalate dehydratase large subunit: NSED_02185, NSED_02195.
2-(7'-Methylthio)heptylmalic acid <=> 3-(7'-Methylthio)heptylmalic acid (R08645, EC 4.2.1.170). Catalysed by 3-isopropylmalate/(R)-2-methylmalate dehydratase large subunit: NSED_02185, NSED_02195.

Modules complete in this genome:
Valine/isoleucine biosynthesis, pyruvate => valine / 2-oxobutanoate => isoleucine (M00019)
Lysine biosynthesis, mediated by LysW, 2-aminoadipate => lysine (M00031)
Ectoine biosynthesis, aspartate => ectoine (M00033)
Citrate cycle, first carbon oxidation, oxaloacetate => 2-oxoglutarate (M00010)
Leucine biosynthesis, 2-oxoisovalerate => 2-oxoisocaproate (M00432)
